SRR22360836_bin.7 (ParkinsonLab/Chicken_microbiome): GDP-glucose biosynthesis
Organism: an organism or community that the file does not name
5 reactions and 1 gene.

- Glucose-1-phosphate ⇌ D-glucose-6-phosphate in the cytosol. alpha-D-Glucose 1-phosphate 1,6-phosphomutase (EC 5.4.2.2, 2.7.5.1), encoded by k141_7834_4_1056.
- Ribose 1-phosphate ⇌ ribose-5-phosphate in the cytosol. D-Ribose 1,5-phosphomutase (EC 5.4.2.2, 2.7.5.1), encoded by k141_7834_4_1056.
- alpha-D-Hexose 1-phosphate ⇌ alpha-D-Hexose 6-phosphate in the cytosol. alpha-D-Hexose 1-phosphate 1,6-phosphomutase (EC 5.4.2.2, 2.7.5.1), encoded by k141_7834_4_1056.
- Glucose-1-phosphate ⇌ beta-D-Glucose 6-phosphate in the cytosol. alpha-D-glucose 1,6-phosphomutase (EC 5.4.2.2, 2.7.5.1), encoded by k141_7834_4_1056.
- Ribose 1-phosphate ⇌ alpha-D-Ribose 5-phosphate in the cytosol. D-Ribose 1,5-phosphomutase (EC 5.4.2.2, 2.7.5.1), encoded by k141_7834_4_1056.